Clostridium ljungdahlii DSM 13528 (matthiaskoenig/cy3sbml): Alternate Carbon Metabolism
Organism: Clostridium ljungdahlii DSM 13528
4 reactions and 6 genes.

1. Phosphoglucomutase, EC 5.4.2.2, 5.4.2.5, 5.4.2.8
   D-Glucose 1-phosphate ⇌ D-Glucose 6-phosphate  (cytosol)
   Genes: CLJU_RS19260

2. UDPglucose 4-epimerase, EC 5.1.3.2
   UDPglucose ⇌ UDPgalactose  (cytosol)
   Genes: CLJU_RS10655

3. Alcohol dehydrogenase (ethanol), EC 1.1.1.1, 1.1.1.71
   Ethanol + Nicotinamide adenine dinucleotide ⇌ Acetaldehyde + H+ + Nicotinamide adenine dinucleotide - reduced  (cytosol)
   Genes: CLJU_RS08100 or CLJU_RS05830 or CLJU_RS08095

4. Alcohol dehydrogenase (ethanol, NADP)
   Acetaldehyde + H+ + Nicotinamide adenine dinucleotide phosphate - reduced → Ethanol + Nicotinamide adenine dinucleotide phosphate  (cytosol)
   Genes: CLJU_RS12245